L.1528 (cdanielmachado/yeast_36_strains): Starch and sucrose metabolism
Organism: Saccharomyces cerevisiae S288C
3 reactions and 10 genes.
The model file names no subsystems; reactions are grouped by the subsystem or pathway that their identifiers have in BiGG, VMH, KEGG or MetaCyc, so a group may be only a fragment of its pathway.

1. Endo 1 3 beta glucan glucohydrase (13BGH)
   1 3 beta D Glucan + H2O -> D-Glucose  (cytosol)
   Genes: BGL2 [YGR282C]

2. Exo 1 3 beta glucan glucohydrase (13BGHe)
   1 3 beta D Glucan + H2O -> D-Glucose  (extracellular space)
   Genes: EXG2 [YDR261C] or SPR1 [YOR190W] or EXG1 [YLR300W]

3. Alpha glucosidase (MALT), EC 3.2.1.20
   H2O + Maltose -> 2 D-Glucose  (cytosol)
   Genes: IMA3 [YIL172C] or IMA4 [YJL221C] or MAL32 [YBR299W] or MAL12 [YGR292W] or IMA1 [YGR287C] or IMA5 [YJL216C]